Aedes_orthofinder_Recon3D (natJimenez/eukaryo_methods): Bile Acid Biosynthesis
Organism: Homo sapiens
7 reactions and 4 genes.
The model file names no subsystems; reactions are grouped by the subsystem or pathway that their identifiers have in BiGG, VMH, KEGG or MetaCyc, so a group may be only a fragment of its pathway.

reaction | equation | compartment | EC | gene rule | PMID
AMACR2p: Alpha-methylacyl-CoA racemase (reductase) | 3alpha,7alpha-Dihydroxy-5beta-cholestanoyl-CoA + 0.5 O2 => 3alpha,7alpha-Dihydroxy-5beta-cholest-24-enoyl-CoA + H2O | peroxisome/glyoxysome | - | (5577547) or (5577547) | -
AMACRp: Alpha-methylacyl-CoA racemase | 3alpha,7alpha,12alpha-Trihydroxy-5beta-cholestanoyl-CoA => 3alpha,7alpha,12alpha-Trihydroxy-5beta-cholestanoyl-CoA(S) | peroxisome/glyoxysome | - | (5577547) or (5577547) | -
HSD17B4x: Hydroxysteroid (17-beta) dehydrogenase 4 | 3alpha,7alpha,12alpha-Trihydroxy-5beta-cholest-24-enoyl-CoA + H+ + NADPH + O2 => 3alpha,7alpha,12alpha-Trihydroxy-5beta-24-oxocholestanoyl-CoA + H2O + NADP+ | peroxisome/glyoxysome | - | 5568633 | -
SCPx: Peroxisomal thiolase 2 | 3alpha,7alpha,12alpha-Trihydroxy-5beta-24-oxocholestanoyl-CoA + CoA => Choloyl-CoA(4-) + Propanoyl-CoA | peroxisome/glyoxysome | 2.3.1.176 | 5575668 | -
HSD3B7P: Hydroxy-delta-5-steroid dehydrogenase, 3 beta- and steroid delta-isomerase 7 | NADP+ + 7 alpha-Hydroxycholesterol => H+ + NADPH + 7alpha-Hydroxycholest-4-en-3-one | endoplasmic reticulum | 1.1.1.181 | 5566270 | -
HSD3B7: Hydroxy-delta-5-steroid dehydrogenase, 3 beta- and steroid delta-isomerase 7 | NAD+ + 7 alpha-Hydroxycholesterol <=> H+ + NADH + 7alpha-Hydroxycholest-4-en-3-one | endoplasmic reticulum | 1.1.1.181 | (5566270) or (5566270) | -
SCP3x: Peroxisomal thiolase 2 | CoA + 3alpha,7alpha-Dihydroxy-5beta-cholestanoyl-CoA + O2 => Chenodeoxycholoyl coenzyme a + H2O + Propanoyl-CoA | peroxisome/glyoxysome | - | 5575668 | -